NP_bin_45_pep (JianfengLiu1/Biohydrogen_GEMs_iMeta): Fatty Acid Degradation
Organism: an organism or community that the file does not name
3 reactions and 4 genes.
The model file names no subsystems; reactions are grouped by the subsystem or pathway that their identifiers have in BiGG, VMH, KEGG or MetaCyc, so a group may be only a fragment of its pathway.

1. Fatty acid  CoA ligase  tetradecanoate (FACOAL140)
   ATP + Coenzyme A + Tetradecanoate (n-C14:0) → AMP + Diphosphate + Tetradecanoyl-CoA (n-C14:0CoA)  (cytosol)
   Genes: NP_bin_45_GM000256 or NP_bin_45_GM001709
   MetaNetX MNXR99145

2. 3 hydroxyacyl CoA dehydratase  3 hydroxybutanoyl CoA (HBCE)
   (S)-3-Hydroxybutanoyl-CoA ⇌ (R)-3-Hydroxybutyryl-CoA  (cytosol)
   Genes: NP_bin_45_GM001681

3. R hydroxy acyl CoA thioesterase  C40 (HBRCH)
   (R)-3-Hydroxybutyryl-CoA + H2O → (R)-3-Hydroxybutanoate + Coenzyme A + H+  (cytosol)
   Genes: NP_bin_45_GM000883

Genes: NP_bin_45_GM000256, NP_bin_45_GM001709, NP_bin_45_GM001681, NP_bin_45_GM000883